shewanella_lactate_anaerobic_pyruvate (Paras119/omics_integration): Phenylalanine, tyrosine and tryptophan biosynthesis
Organism: Shewanella oneidensis MR-1
14 reactions.
The model file names no subsystems; reactions are grouped by the subsystem or pathway that their identifiers have in BiGG, VMH, KEGG or MetaCyc, so a group may be only a fragment of its pathway.

- D-Erythrose4-phosphate + H2O + Phosphoenolpyruvate => DAHP + Phosphate in the cytosol. Phosphoenolpyruvate:D-erythrose-4-phosphate C-(1-carboxyvinyl)transferase (phosphate hydrolysing, 2-carboxy-2-oxoethyl-forming) (EC 4.1.2.15, 2.5.1.54), no gene assigned.
- DAHP => Phosphate + 5-Dehydroquinate in the cytosol. 2-Dehydro-3-deoxy-D-arabino-heptonate 7-phosphate phosphate-lyase (cyclyzing) (EC 4.2.3.4), no gene assigned.
- 5-Dehydroquinate => H2O + 3-Dehydroshikimate in the cytosol. 3-Dehydroquinate hydro-lyase (EC 4.2.1.10), no gene assigned.
- H+ + NADH + 3-Dehydroshikimate => NAD + Shikimate in the cytosol. shikimate:NAD+ 3-oxidoreductase (EC 1.1.1.282, 1.1.1.-), no gene assigned.
- ATP + Shikimate => H+ + 3-phosphoshikimate + ADP in the cytosol. ATP:shikimate 3-phosphotransferase (EC 2.7.1.71), no gene assigned.
- 3-phosphoshikimate + Phosphoenolpyruvate => 5-O--1-Carboxyvinyl-3-phosphoshikimate + Phosphate in the cytosol. Phosphoenolpyruvate:3-phosphoshikimate 5-O-(1-carboxyvinyl)-transferase (EC 2.5.1.19), no gene assigned.
- 5-O--1-Carboxyvinyl-3-phosphoshikimate => Phosphate + Chorismate in the cytosol. 5-O-(1-Carboxyvinyl)-3-phosphoshikimate phosphate-lyase (chorismate-forming) (EC 4.2.3.5), no gene assigned.
- Chorismate => Prephenate in the cytosol. Chorismate pyruvatemutase (EC 5.4.99.5), no gene assigned.
- H+ + Prephenate => CO2 + Phenylpyruvate + H2O in the cytosol. prephenate hydro-lyase (decarboxylating; phenylpyruvate-forming) (EC 4.2.1.91, 4.2.1.51), no gene assigned.
- NADP + Prephenate => NADPH + CO2 + p-hydroxyphenylpyruvate in the cytosol. Prephenate:NADP+ oxidoreductase(decarboxylating) (EC 1.3.1.13), no gene assigned.
- NH3 + Chorismate => Anthranilate + H2O + Pyruvate + H+ in the cytosol. chorismate pyruvate-lyase (amino-accepting; anthranilate-forming) (EC 4.1.3.27), no gene assigned.
- PRPP + Anthranilate => H+ + N-5-phosphoribosyl-anthranilate + PPi in the cytosol. N-(5-Phospho-D-ribosyl)anthranilate:pyrophosphate phosphoribosyl-transferase (EC 2.4.2.18), no gene assigned.
- N-5-phosphoribosyl-anthranilate => 1-(2-carboxyphenylamino)-1-deoxyribulose 5-phosphate in the cytosol. N-(5-Phospho-beta-D-ribosyl)anthranilate ketol-isomerase (EC 5.3.1.24), no gene assigned.
- 1-(2-carboxyphenylamino)-1-deoxyribulose 5-phosphate + H+ => CO2 + Indoleglycerol phosphate + H2O in the cytosol. 1-(2-Carboxyphenylamino)-1-deoxy-D-ribulose-5-phosphate carboxy-lyase(cyclizing) (EC 4.1.1.48), no gene assigned.